Pathway: One carbon pool by folate - Actinomyces sp. HMT897
KEGG pathway acth00670
Organism: Actinomyces sp. HMT897 (Prokaryotes > Bacteria > Actinomycetota > Actinomyces)
The steps and any description are KEGG's general ones. This genome's genes are matched to them by orthology.
Only part of this genome's gene assignments is listed here.
Class: Metabolism > Metabolism of cofactors and vitamins

[C1-unit interconversion, prokaryotes (module M00140, complete in this genome)]
Step 1: Tetrahydrofolate <=> 5,10-Methylenetetrahydrofolate. 5,10-Methylenetetrahydrofolate + Glycine + H2O <=> Tetrahydrofolate + L-Serine (R00945, EC 2.1.2.1). Catalysed by glycine hydroxymethyltransferase: JJJ15_03050.
Step 2: 5,10-Methylenetetrahydrofolate <=> 5,10-Methenyltetrahydrofolate. 5,10-Methylenetetrahydrofolate + NADP+ <=> 5,10-Methenyltetrahydrofolate + NADPH (R01220, EC 1.5.1.5). Catalysed by methylenetetrahydrofolate dehydrogenase (NADP+) / methenyltetrahydrofolate cyclohydrolase: JJJ15_03045.
Step 3: 5,10-Methenyltetrahydrofolate <=> 10-Formyltetrahydrofolate. 5,10-Methenyltetrahydrofolate + H2O <=> 10-Formyltetrahydrofolate + H+ (R01655, EC 3.5.4.9). Catalysed by methylenetetrahydrofolate dehydrogenase (NADP+) / methenyltetrahydrofolate cyclohydrolase: JJJ15_03045.
Step 4: 10-Formyltetrahydrofolate <=> Tetrahydrofolate. Tetrahydrofolate + Formate + ATP <=> ADP + Orthophosphate + 10-Formyltetrahydrofolate (R00943, EC 6.3.4.3). Catalysed by formate--tetrahydrofolate ligase: JJJ15_11885.

[Further reactions]
L-Methionine => S-Adenosyl-L-methionine. Orthophosphate + Diphosphate + S-Adenosyl-L-methionine <=> ATP + L-Methionine + H2O (R00177, EC 2.5.1.6). Catalysed by S-adenosylmethionine synthetase: JJJ15_00915.
Tetrahydrofolate <=> 5,10-Methylenetetrahydrofolate. [Protein]-S8-aminomethyldihydrolipoyllysine + Tetrahydrofolate <=> Dihydrolipoylprotein + 5,10-Methylenetetrahydrofolate + Ammonia (R04125, EC 2.1.2.10). Catalysed by glycine cleavage system T protein (aminomethyltransferase): JJJ15_11920.
5,10-Methylenetetrahydrofolate <=> Dihydrofolate. dUMP + 5,10-Methylenetetrahydrofolate <=> Dihydrofolate + dTMP (R02101, EC 2.1.1.45). Catalysed by thymidylate synthase: JJJ15_03370.
Dihydrofolate <=> Tetrahydrofolate. Tetrahydrofolate + NAD+ <=> Dihydrofolate + NADH + H+ (R00936, EC 1.5.1.3). Catalysed by dihydrofolate reductase: JJJ15_03375.
Dihydrofolate <=> Tetrahydrofolate. Tetrahydrofolate + NADP+ <=> Dihydrofolate + NADPH + H+ (R00939, EC 1.5.1.3). Catalysed by dihydrofolate reductase: JJJ15_03375.
5,10-Methylenetetrahydrofolate => 5-Methyltetrahydrofolate. 5-Methyltetrahydrofolate + NAD+ <=> 5,10-Methylenetetrahydrofolate + NADH + H+ (R07168, EC 1.5.1.54). Catalysed by methylenetetrahydrofolate reductase (NADH): JJJ15_09270.
5,10-Methenyltetrahydrofolate => Folinic acid. Folinic acid <=> 5,10-Methenyltetrahydrofolate + H2O (R02300, EC 2.1.2.10). Catalysed by glycine cleavage system T protein (aminomethyltransferase): JJJ15_11920.
Folinic acid => 5,10-Methenyltetrahydrofolate. ATP + Folinic acid + H+ <=> ADP + Orthophosphate + 5,10-Methenyltetrahydrofolate (R02301, EC 6.3.3.2). Catalysed by 5-formyltetrahydrofolate cyclo-ligase: JJJ15_07865.
10-Formyltetrahydrofolate => Tetrahydrofolate. 10-Formyltetrahydrofolate + H2O <=> Formate + Tetrahydrofolate (R00944, EC 3.5.1.10). Catalysed by formyltetrahydrofolate deformylase: purU (JJJ15_03055).
10-Formyltetrahydrofolate <=> Tetrahydrofolate. 10-Formyltetrahydrofolate + 1-(5'-Phosphoribosyl)-5-amino-4-imidazolecarboxamide <=> Tetrahydrofolate + 1-(5'-Phosphoribosyl)-5-formamido-4-imidazolecarboxamide (R04560, EC 2.1.2.3). Catalysed by phosphoribosylaminoimidazolecarboxamide formyltransferase / IMP cyclohydrolase: purH (JJJ15_11630).
Folate => Tetrahydrofolate. Tetrahydrofolate + 2 NAD+ <=> Folate + 2 NADH + 2 H+ (R00937, EC 1.5.1.3). Catalysed by dihydrofolate reductase: JJJ15_03375.
Folate => Tetrahydrofolate. Tetrahydrofolate + 2 NADP+ <=> Folate + 2 NADPH + 2 H+ (R00940, EC 1.5.1.3). Catalysed by dihydrofolate reductase: JJJ15_03375.
Folate <=> Dihydrofolate. Dihydrofolate + NAD+ <=> Folate + NADH + H+ (R02235, EC 1.5.1.3). Catalysed by dihydrofolate reductase: JJJ15_03375.
Folate <=> Dihydrofolate. Dihydrofolate + NADP+ <=> Folate + NADPH + H+ (R02236, EC 1.5.1.3). Catalysed by dihydrofolate reductase: JJJ15_03375.

[Other genes on the map]
JJJ15_11925: hypothetical protein [K00281; EC 1.4.4.2]
lpdA (JJJ15_01390): (GenBank) dihydrolipoyl dehydrogenase [K00382; EC 1.8.1.4]
gcvH (JJJ15_11915): glycine cleavage system H protein [K02437]

[Modules complete in this genome]
C1-unit interconversion, prokaryotes (M00140)
Glycine cleavage system (M00621)
